AGORA2 Staphylococcus aureus subsp aureus 333: Reactions with no subsystem
Organism: Staphylococcus aureus subsp aureus 333
15 reactions and 20 genes.

reaction | equation | compartment | EC | gene rule | PMID
ATP synthase (four protons for one ATP) | ADP [cytosol] + 4 H+ [extracellular space] + phosphate [cytosol] → ATP [cytosol] + H2O [cytosol] + 3 H+ [cytosol] | several | 3.6.3.14 | unknown gene and B704_RS0114020 and unknown genes and B704_RS0114030 and B704_RS0114025 and B704_RS0114010 and B704_RS0114015 and unknown gene | -
cytochrome oxidase bd (ubiquinol-8: 2 protons) | 2 H+ [cytosol] + 0.5 O2 [cytosol] + Ubiquinol-8 [cytosol] → H2O [cytosol] + 2 H+ [extracellular space] + Ubiquinone-8 [cytosol] | several | 1.10.3.14 | 1221452.3.405_17.peg or 1221452.3.406.peg | -
hydrogenase (ubiquinone-8: 2 protons) | Hydrogen [cytosol] + 2 H+ [cytosol] + Ubiquinone-8 [cytosol] → 2 H+ [extracellular space] + Ubiquinol-8 [cytosol] | several | 1.12.99.6 | unknown genes and B704_RS0102175 and unknown genes | -
NADH dehydrogenase (ubiquinone-8 ) | H+ + NADH + Ubiquinone-8 → NAD+ + Ubiquinol-8 | cytosol | 1.6.5.3 | (B704_RS0101405 or B704_RS0101420) or B704_RS0108635 | -
Nitrate reductase (Ubiquinol-8) | 2 H+ [cytosol] + Nitrate [cytosol] + Ubiquinol-8 [cytosol] → H2O [cytosol] + 2 H+ [extracellular space] + Nitrite [cytosol] + Ubiquinone-8 [cytosol] | several | 1.7.99.4 | 1221452.3.977_3.peg or 1221452.3.978_4.peg or 1221452.3.979_2.peg or 1221452.3.980_1.peg | -
nitrite Reductase (NADH) | 5 H+ + 3 NADH + Nitrite → 2 H2O + 3 NAD+ + Ammonium | cytosol | 1.7.1.15 | 1221452.3.983_49.peg | -
Nitrite reductase (NADP) | 5 H+ + 3 NADPH + Nitrite → 2 H2O + 3 NADP+ + Ammonium | cytosol | 1.7.1.4 | 1221452.3.983_49.peg | -
Cytochrome oxidase, proton pump (Menaquinol) | 4 H+ [cytosol] + Menaquinol 8 [cytosol] + 0.5 O2 [cytosol] → H2O [cytosol] + 4 H+ [extracellular space] + Menaquinone 8 [cytosol] | several | 1.10.3.12 | 1221452.3.378_10.peg or 1221452.3.379_9.peg or 1221452.3.380_11.peg or 1221452.3.381_12.peg | -
NADH dehydrogenase (menaquinone-8 & 0 protons) | H+ + Menaquinone 8 + NADH → Menaquinol 8 + NAD+ | cytosol | 1.6.5.3 | (B704_RS0101420 or B704_RS0101405) or B704_RS0108635 | -
cytochrome oxidase bd (menaquinol-8: 2 protons) | 2 H+ [cytosol] + Menaquinol 8 [cytosol] + 0.5 O2 [cytosol] → H2O [cytosol] + 2 H+ [extracellular space] + Menaquinone 8 [cytosol] | several | 1.10.3.12 | 1221452.3.405_17.peg or 1221452.3.406.peg | -
bio1 | 0.0079397 10-Formyltetrahydrofolate + 0.0079397 2-Demethylmenaquinone 8 + 0.0079397 5-Methyltetrahydrofolate + 0.0079397 acyl carrier protein + 0.0018061 Peptidoglycan polymer (n subunits) + 0.0079397 Adenosylcobalamin + 0.0018061 Anteisoheptadecanoyllipoteichoic acid (n=24), linked, unsubstituted + 0.0018061 Anteisoheptadecanoyllipoteichoic acid (n=24), linked, N-acetyl-D-glucosamine + 0.0018061 Anteisoheptadecanoyllipoteichoic acid (n=24), linked, D-alanine substituted + 0.0018061 Anteisoheptadecanoyllipoteichoic acid (n=24), linked, glucose substituted + 0.26756 L-alanine + 0.0079397 S-Adenosyl-L-methionine + 0.1934 L-arginine + 0.14833 L-asparagine + 0.14833 L-aspartate + 41.2914 ATP + 0.0079397 calcium(2+) + 0.0079397 Chloride + 0.0085871 cardiolipin (tetraoctadecanoyl, n-C18:0) + 0.0085871 cardiolipin (14-methyl-hexadecanoyl, anteiso-C17) + 0.0085871 cardiolipin (15-methyl-hexadecanoyl, iso-C17) + 0.0079397 CoA + 0.0079397 Co2+ + 0.026124 CTP + 0.0079397 Cu2+ + 0.056954 L-cysteine + 0.018089 dATP + 0.0087892 dCTP + 0.0087892 dGTP + DNA replication + 0.018089 dTTP + 0.0079397 FAD + 0.0079397 Fe2+ + 0.0079397 Fe3+ + 0.261 L-glutamine + 0.261 L-glutamate + 0.40933 Glycine + 0.0018061 glycerol teichoic acid (n=45), linked, unsubstituted + 0.0018061 glycerol teichoic acid (n=45), linked, D-ala substituted + 0.0018061 glycerol teichoic acid (n=45), linked, glucose substituted + 0.0079397 Reduced glutathione + 0.042403 GTP + 41.257 H+ + 0.081948 L-histidine + 0.0018061 Isoheptadecanoyllipoteichoic acid (n=24), linked, unsubstituted + 0.0018061 Isoheptadecanoyllipoteichoic acid (n=24), linked, N-acetyl-D-glucosamine + 0.0018061 Isoheptadecanoyllipoteichoic acid (n=24), linked, D-alanine substituted + 0.0018061 Isoheptadecanoyllipoteichoic acid (n=24), linked, glucose substituted + 0.27043 L-isoleucine + 0.0079397 potassium + 0.34746 L-leucine + 0.3237 L-lysine + 0.1135 L-methionine + 0.0079397 magnesium + 0.0079397 Mn2+ + 0.0079397 Menaquinone 8 + 0.0079397 NAD+ + 0.0079397 NADP+ + 0.0085871 phosphatidylethanolamine (dioctadecanoyl, n-C18:0) + 0.0085871 Phosphatidylethanolamine (14-methyl-hexadecanoyl, anteiso-C17) + 0.0085871 Phosphatidylethanolamine (15-methyl-hexadecanoyl, iso-C17) + 0.0085871 Phosphatidylglycerol (dioctadecanoyl, n-C18:0) + 0.0085871 Phosphatidylglycerol (14-methyl-hexadecanoyl, anteiso-C17) + 0.0085871 Phosphatidylglycerol (15-methyl-hexadecanoyl, iso-C17) + 0.17619 L-phenylalanine + 0.0079397 Protoheme + 0.16103 L-proline + Protein biosynthesis + 0.0079397 Putrescine + 0.0079397 Pyridoxal 5-phosphate + 0.0079397 Ubiquinone-8 + 0.0079397 Riboflavin + RNA transcription + 0.21675 L-serine + 0.0079397 Siroheme + 0.0079397 sulfate + 0.0079397 Spermidine + 0.0018061 Stearoyllipoteichoic acid (n=24), linked, unsubstituted + 0.0018061 Stearoyllipoteichoic acid (n=24), linked, N-acetyl-D-glucosamine + 0.0018061 Stearoyllipoteichoic acid (n=24), linked, D-alanine substituted + 0.0018061 Stearoyllipoteichoic acid (n=24), linked, glucose substituted + 0.0018061 minor teichoic acid (acetylgalactosamine glucose phosphate, n=30) + 0.001806 teichuronic acid (GlcA + GalNac, 45 repeating unit) + 0.0079397 5,6,7,8-Tetrahydrofolate + 0.0079397 Thiamine diphosphate + 0.18684 L-threonine + 0.054496 L-tryptophan + 0.11104 L-tyrosine + 0.0018061 Undecaprenyl diphosphate + 0.001806 UDP-D-glucuronate + 0.028225 UTP + 0.30772 L-valine + 0.0079397 Zinc → 0.0072242 Peptidoglycan polymer (n-1 subunits) + 41.257 ADP + 0.0079397 apoprotein + Produced biomass + 0.0079397 Cobinamide + 0.0079397 5,6-Dimethylbenzimidazole + 45.354 H2O + 41.2491 phosphate + 0.1849 Diphosphate | cytosol | - | - | -
Nitrate reductase (Menaquinol-8) | 2 H+ [cytosol] + Menaquinol 8 [cytosol] + Nitrate [cytosol] → H2O [cytosol] + 2 H+ [extracellular space] + Menaquinone 8 [cytosol] + Nitrite [cytosol] | several | 1.7.99.4 | 1221452.3.977_3.peg or 1221452.3.978_4.peg or 1221452.3.979_2.peg or 1221452.3.980_1.peg | -
Trimethylamine N-oxide reductase (menaquinol 8) | H+ + Menaquinol 8 + Trimethylamine N-oxide → H2O + Menaquinone 8 + trimethylamine | cytosol | 1.6.6.9 | - | -
NADH dehydrogenase (demethylmenaquinone-8 & 0 protons) | 2-Demethylmenaquinone 8 + H+ + NADH → 2-Demethylmenaquinol 8 + NAD+ | cytosol | 1.6.5.3 | (B704_RS0101420 or B704_RS0101405) or B704_RS0108635 | -
Trimethylamine N-oxide reductase (demethylmenaquinol 8) | 2-Demethylmenaquinol 8 + H+ + Trimethylamine N-oxide → 2-Demethylmenaquinone 8 + H2O + trimethylamine | cytosol | 1.6.6.9 | - | -

Genes: B704_RS0114020, B704_RS0114030, B704_RS0114025, B704_RS0114010, B704_RS0114015, 1221452.3.378_10.peg, 1221452.3.379_9.peg, 1221452.3.380_11.peg, 1221452.3.381_12.peg, 1221452.3.405_17.peg, 1221452.3.406.peg, B704_RS0102175, B704_RS0101420, B704_RS0101405, B704_RS0108635, 1221452.3.977_3.peg, 1221452.3.978_4.peg, 1221452.3.979_2.peg, 1221452.3.980_1.peg, 1221452.3.983_49.peg